Fatty acid degradation in Brevibacillus brevis (strain 47 / JCM 6285 / NBRC 100599)
Subsystem of Path2Models BMID000000140678, a genome-scale metabolic model of Brevibacillus brevis (strain 47 / JCM 6285 / NBRC 100599). It holds 25 reactions and 41 genes.
The model assigns no subsystems; reactions are grouped by the KEGG pathway of their KEGG reaction, so a group may be only a fragment of its pathway. Arrows are two-way because the pipeline did not curate directions.

- H2O + crotonoyl-CoA(4-) <=> (S)-3-hydroxybutanoyl-CoA(4-) in the intracellular. (S)-3-Hydroxybutanoyl-CoA hydro-lyase (EC 4.2.1.-, 4.2.1.116, 4.2.1.17, 4.2.1.55), encoded by BBR47_16690 or BBR47_50020 or BBR47_27340 or MetaCyc_GHYS_2982_MONOMER.
- H(+) + NADH(2-) + acetoacetyl-CoA(4-) <=> (S)-3-hydroxybutanoyl-CoA(4-) + NAD(+) in the intracellular. (S)-3-Hydroxybutanoyl-CoA:NAD+ oxidoreductase (EC 1.1.1.157, 1.1.1.211, 1.1.1.35), encoded by BBR47_48990 or BBR47_11730 or BBR47_49990 or BBR47_50000 or BBR47_54980.
- H(+) + NADH(2-) + 3-oxohexanoyl-CoA <=> (S)-3-hydroxyhexanoyl-CoA + NAD(+) in the intracellular. (S)-hydroxyhexanoyl-CoA:NAD+ oxidoreductase (EC 1.1.1.211, 1.1.1.35), encoded by BBR47_48990.
- H2O + trans-hex-2-enoyl-CoA <=> (S)-3-hydroxyhexanoyl-CoA in the intracellular. (S)-Hydroxyhexanoyl-CoA hydro-lyase (EC 4.2.1.-, 4.2.1.17, 4.2.1.74), encoded by BBR47_16690 or BBR47_50020.
- H(+) + NADH(2-) + 3-oxooctanoyl-CoA <=> (S)-3-hydroxyoctanoyl-CoA + NAD(+) in the intracellular. (S)-hydroxyoctanoyl-CoA:NAD+ oxidoreductase (EC 1.1.1.211, 1.1.1.35), encoded by BBR47_48990.
- H2O + trans-oct-2-enoyl-CoA <=> (S)-3-hydroxyoctanoyl-CoA in the intracellular. (S)-Hydroxyoctanoyl-CoA hydro-lyase (EC 4.2.1.17, 4.2.1.74), encoded by BBR47_16690 or BBR47_50020.
- H(+) + NADH(2-) + 3-oxodecanoyl-CoA <=> (S)-3-hydroxydecanoyl-CoA + NAD(+) in the intracellular. (S)-hydroxydecanoyl-CoA:NAD+ oxidoreductase (EC 1.1.1.211, 1.1.1.35), encoded by BBR47_48990.
- H2O + trans-dec-2-enoyl-CoA <=> (S)-3-hydroxydecanoyl-CoA in the intracellular. (S)-Hydroxydecanoyl-CoA hydro-lyase (EC 4.2.1.17, 4.2.1.74), encoded by BBR47_16690 or BBR47_50020 or MetaCyc_GHYS_2982_MONOMER or MetaCyc_GHYS_1782_MONOMER or MetaCyc_GHYS_5161_MONOMER or MetaCyc_GHYS_5162_MONOMER or MetaCyc_GHYS_5164_MONOMER.
- H(+) + NADH(2-) + 3-oxolauroyl-CoA <=> (S)-3-hydroxylauroyl-CoA + NAD(+) in the intracellular. (S)-3-hydroxydodecanoyl-CoA:NAD+ oxidoreductase (EC 1.1.1.211, 1.1.1.35), encoded by BBR47_48990.
- H2O + trans-dodec-2-enoyl-CoA(4-) <=> (S)-3-hydroxylauroyl-CoA in the intracellular. (S)-3-Hydroxydodecanoyl-CoA hydro-lyase (EC 4.2.1.17, 4.2.1.74), encoded by BBR47_16690 or BBR47_50020.
- H(+) + NADH(2-) + aldehyde <=> NAD(+) + a primary alcohol in the intracellular. primary_alcohol:NAD+ oxidoreductase (EC 1.1.1.1, 1.1.1.71), encoded by BBR47_08010 or BBR47_46510 or MetaCyc_GHYS_1574_MONOMER or MetaCyc_GHYS_4811_MONOMER or MetaCyc_GHYS_4812_MONOMER.
- H(+) + NADH(2-) + 3-oxotetradecanoyl-CoA <=> (S)-3-hydroxytetradecanoyl-CoA + NAD(+) in the intracellular. (S)-3-Hydroxytetradecanoyl-CoA:NAD+ oxidoreductase (EC 1.1.1.211, 1.1.1.35), encoded by BBR47_48990.
- H2O + trans-tetradec-2-enoyl-CoA <=> (S)-3-hydroxytetradecanoyl-CoA in the intracellular. (S)-3-Hydroxytetradecanoyl-CoA hydro-lyase (EC 4.2.1.17, 4.2.1.74), encoded by BBR47_16690 or BBR47_50020.
- H2O + aldehyde + NAD(+) <=> 2 H(+) + NADH(2-) + fatty acid anion in the intracellular. Aldehyde:NAD+ oxidoreductase (EC 1.2.1.3, 1.2.1.5), encoded by BBR47_31150 or BBR47_43520 or BBR47_45610 or BBR47_56550 or MetaCyc_GHYS_2219_MONOMER or MetaCyc_GHYS_3148_MONOMER or MetaCyc_GHYS_4506_MONOMER or MetaCyc_GHYS_4717_MONOMER or MetaCyc_GHYS_5821_MONOMER or MetaCyc_GHYS_5926_MONOMER or MetaCyc_GHYS_3103_MONOMER or MetaCyc_GHYS_3243_MONOMER or MetaCyc_GHYS_4967_MONOMER or MetaCyc_GHYS_5828_MONOMER.
- H(+) + NADH(2-) + 3-oxopalmitoyl-CoA(4-) <=> NAD(+) + (S)-3-hydroxypalmitoyl-CoA in the intracellular. (S)-3-Hydroxyhexadecanoyl-CoA:NAD+ oxidoreductase (EC 1.1.1.211, 1.1.1.35), encoded by BBR47_48990.
- H2O + (E)-hexadec-2-enoyl-CoA <=> (S)-3-hydroxypalmitoyl-CoA in the intracellular. (S)-3-Hydroxyhexadecanoyl-CoA hydro-lyase (EC 4.2.1.17, 4.2.1.74), encoded by BBR47_16690 or BBR47_50020.
- ATP + oleate + holo-[acyl-carrier protein] <=> diphosphate(3-) + AMP + acyl-[acyl-carrier protein] in the intracellular. Long-chain-fatty-acid:[acyl-carrier-protein] ligase (AMP-forming) (EC 6.2.1.20), encoded by BBR47_56710.
- diphosphate(3-) + AMP + palmitoyl-CoA <=> palmitate + CoA + ATP in the intracellular. Palmitate:CoA ligase (AMP-forming) (EC 6.2.1.12, 6.2.1.3), encoded by BBR47_16670 or BBR47_31270 or MetaCyc_GHYS_2160_MONOMER or MetaCyc_GHYS_2983_MONOMER.
- CoA + 3-oxohexanoyl-CoA <=> acetyl-CoA(4-) + butanoyl-CoA in the intracellular. butanoyl-CoA:acetyl-CoA C-butanoyltransferase (EC 2.3.1.155, 2.3.1.16, 2.3.1.9), encoded by BBR47_16650 or BBR47_54580 or BBR47_54990 or BBR47_48980.
- CoA + 3-oxooctanoyl-CoA <=> acetyl-CoA(4-) + hexanoyl-CoA in the intracellular. Hexanoyl-CoA:acetyl-CoA C-acyltransferase (EC 2.3.1.155, 2.3.1.16, 2.3.1.9), encoded by BBR47_48980.
- CoA + 3-oxodecanoyl-CoA <=> acetyl-CoA(4-) + octanoyl-CoA(4-) in the intracellular. Octanoyl-CoA:acetyl-CoA C-acyltransferase (EC 2.3.1.155, 2.3.1.16, 2.3.1.9), encoded by BBR47_48980.
- CoA + 3-oxolauroyl-CoA <=> acetyl-CoA(4-) + decanoyl-CoA in the intracellular. Decanoyl-CoA:acetyl-CoA C-acyltransferase (EC 2.3.1.155, 2.3.1.16, 2.3.1.9), encoded by BBR47_48980.
- CoA + 3-oxotetradecanoyl-CoA <=> acetyl-CoA(4-) + lauroyl-CoA(4-) in the intracellular. Lauroyl-CoA:acetyl-CoA C-acyltransferase (EC 2.3.1.155, 2.3.1.16, 2.3.1.9), encoded by BBR47_48980.
- CoA + 3-oxopalmitoyl-CoA(4-) <=> acetyl-CoA(4-) + myristoyl-CoA(4-) in the intracellular. myristoyl-CoA:acetylCoA C-myristoyltransferase (EC 2.3.1.155, 2.3.1.16, 2.3.1.9), encoded by BBR47_48980.
- CoA + acetoacetyl-CoA(4-) <=> 2 acetyl-CoA(4-) in the intracellular. Acetyl-CoA:acetyl-CoA C-acetyltransferase (EC 2.3.1.16, 2.3.1.9), encoded by BBR47_16650 or BBR47_54580 or BBR47_54990.

Genes: BBR47_48990, BBR47_11730, BBR47_49990, BBR47_50000, BBR47_54980, BBR47_16690, BBR47_50020, BBR47_27340, MetaCyc_GHYS_2982_MONOMER, BBR47_56710, BBR47_16650, BBR47_54580, BBR47_54990, BBR47_48980, MetaCyc_GHYS_1782_MONOMER, MetaCyc_GHYS_5161_MONOMER, MetaCyc_GHYS_5162_MONOMER, MetaCyc_GHYS_5164_MONOMER, BBR47_08010, BBR47_46510, MetaCyc_GHYS_1574_MONOMER, MetaCyc_GHYS_4811_MONOMER, MetaCyc_GHYS_4812_MONOMER, BBR47_31150, BBR47_43520, BBR47_45610, BBR47_56550, MetaCyc_GHYS_2219_MONOMER, MetaCyc_GHYS_3148_MONOMER, MetaCyc_GHYS_4506_MONOMER, MetaCyc_GHYS_4717_MONOMER, MetaCyc_GHYS_5821_MONOMER, MetaCyc_GHYS_5926_MONOMER, MetaCyc_GHYS_3103_MONOMER, MetaCyc_GHYS_3243_MONOMER, MetaCyc_GHYS_4967_MONOMER, MetaCyc_GHYS_5828_MONOMER, BBR47_16670, BBR47_31270, MetaCyc_GHYS_2160_MONOMER, MetaCyc_GHYS_2983_MONOMER